# Metabolic pathways - Pezoporus occidentalis (night parrot) (part 5 of 7)
KEGG pathway pocc01100
Organism: Pezoporus occidentalis (night parrot) (Eukaryotes > Animals > Birds > Psittaciformes)
Genes are placed on KEGG's reference pathway by orthology. The organism may not use every step.
Only part of this genome's gene assignments is listed here.

## Further reactions
- (S)-Methylmalonate semialdehyde <=> Methylmalonate. (S)-Methylmalonate semialdehyde + NAD+ + H2O <=> Methylmalonate + NADH + H+ (R03869, EC 1.2.1.3). Catalysed by aldehyde dehydrogenase family 9 member A1: ALDH9A1.
- (S)-Methylmalonate semialdehyde <=> Methylmalonate. Methylmalonate + Hydrogen peroxide <=> (S)-Methylmalonate semialdehyde + Oxygen + H2O (R03871, EC 1.2.3.1). Catalysed by aldehyde oxidase: AOX1, 134164203.
- 2-Methylpropanoyl-CoA <=> [Dihydrolipoyllysine-residue (2-methylpropanoyl)transferase] S-(2-methylpropanoyl)dihydrolipoyllysine. 2-Methylpropanoyl-CoA + Enzyme N6-(dihydrolipoyl)lysine <=> CoA + [Dihydrolipoyllysine-residue (2-methylpropanoyl)transferase] S-(2-methylpropanoyl)dihydrolipoyllysine (R02662, EC 2.3.1.168). Catalysed by 2-oxoisovalerate dehydrogenase E2 component (dihydrolipoyl transacylase): DBT.
- (9Z,12Z,15Z)-Octadecatrienoic acid <=> Phosphatidylcholine. Phosphatidylcholine + H2O <=> 1-Acyl-sn-glycero-3-phosphocholine + (9Z,12Z,15Z)-Octadecatrienoic acid (R07859, EC 3.1.1.4). Catalysed by secretory phospholipase A2: PLA2G12B (134160009), PLA2G10 (134160151), 134165772, PLA2G1B (134170321), PLA2G12A (134172998); phospholipase B1, membrane-associated: PLB1 (134173200).
- Phosphatidylcholine <=> Phosphatidate. Phosphatidylcholine + H2O <=> Phosphatidate + Choline (R01310, EC 3.1.4.4). Catalysed by phospholipase D1/2: PLD1 (134155776); phospholipase D3/4: PLD4 (134168428).
- Phenylpyruvate <=> 2-Hydroxy-3-phenylpropenoate (R01378, EC 5.3.2.1). Catalysed by phenylpyruvate tautomerase: MIF (134170174).
- 3-Fumarylpyruvate <=> Fumarate + Pyruvate. 3-Fumarylpyruvate + H2O <=> Fumarate + Pyruvate (R01085, EC 3.7.1.5). Catalysed by acylpyruvate hydrolase: FAHD1 (134163859).
- Gentisate aldehyde <=> 2,5-Dihydroxybenzoate. 2,5-Dihydroxybenzoate + Hydrogen peroxide <=> Gentisate aldehyde + Oxygen + H2O (R02657, EC 1.2.3.1). Catalysed by aldehyde oxidase: AOX1, 134164203.
- L-Phenylalanine <=> Phenethylamine. L-Phenylalanine <=> Phenethylamine + CO2 (R00699, EC 4.1.1.28). Catalysed by aromatic-L-amino-acid/L-tryptophan decarboxylase: DDC.
- 3-(4-Hydroxyphenyl)pyruvate <=> 2-Hydroxy-3-(4-hydroxyphenyl)propenoate (R03342, EC 5.3.2.1). Catalysed by phenylpyruvate tautomerase: MIF.
- 4-Coumaryl alcohol <=> p-Hydroxyphenyl lignin (R04007, EC 1.11.1.7). Catalysed by peroxiredoxin 6: PRDX6 (134162417).
- Coniferyl alcohol <=> Guaiacyl lignin (R02596, EC 1.11.1.7). Catalysed by peroxiredoxin 6: PRDX6.
- Sinapyl alcohol <=> Syringyl lignin (R03919, EC 1.11.1.7). Catalysed by peroxiredoxin 6: PRDX6.
- cis-Aconitate <=> Itaconate. cis-Aconitate <=> Itaconate + CO2 (R02243, EC 4.1.1.6). Catalysed by aconitate decarboxylase: ACOD1 (134173173), 134175037.
- 3-Phospho-D-glyceroyl phosphate <=> 2,3-Bisphospho-D-glycerate (R01662, EC 5.4.2.4). Catalysed by bisphosphoglycerate/phosphoglycerate mutase: BPGM.
- 2,3-Bisphospho-D-glycerate <=> 3-Phospho-D-glycerate. 2,3-Bisphospho-D-glycerate + Protein histidine <=> 3-Phospho-D-glycerate + Protein N(tau)-phospho-L-histidine (R01516, EC 5.4.2.11). Catalysed by bisphosphoglycerate/phosphoglycerate mutase: BPGM.
- 2,3-Bisphospho-D-glycerate <=> 2-Phospho-D-glycerate. 2,3-Bisphospho-D-glycerate + H2O <=> 2-Phospho-D-glycerate + Orthophosphate (R09532, EC 3.1.3.80). Catalysed by multiple inositol-polyphosphate phosphatase / 2,3-bisphosphoglycerate 3-phosphatase: MINPP1 (134173651).
- D-Ribulose 5-phosphate <=> D-Ribulose. ATP + D-Ribulose <=> ADP + D-Ribulose 5-phosphate (R01526, EC 2.7.1.47). Catalysed by D-ribulokinase: FGGY (134165923).
- GTP <=> GMP. GTP + H2O <=> GMP + Diphosphate (R00426, EC 3.6.1.9). Catalysed by ectonucleotide pyrophosphatase/phosphodiesterase family member 1/3: ENPP1, ENPP3.
- GMP <=> GDP. GDP + H2O <=> GMP + Orthophosphate (R00328, EC 3.6.1.5, 3.6.1.6). Catalysed by apyrase: ENTPD1, 134162357, ENTPD8, ENTPD3; ectonucleoside triphosphate diphosphohydrolase 5/6: ENTPD6 (134157277), ENTPD5 (134166403); soluble calcium-activated nucleotidase 1: CANT1 (134166607); ectonucleoside triphosphate diphosphohydrolase 4: ENTPD4 (134162784).
- GDP <=> GTP. GTP + H2O <=> GDP + Orthophosphate (R00335, EC 3.6.1.5). Catalysed by apyrase: ENTPD1, 134162357, ENTPD8, ENTPD3.
- GDP <=> GTP. GTP + Pyruvate <=> GDP + Phosphoenolpyruvate (R00430, EC 2.7.1.40). Catalysed by pyruvate kinase: PKM.
- GTP <=> 3',5'-Cyclic GMP. GTP <=> 3',5'-Cyclic GMP + Diphosphate (R00434, EC 4.6.1.1, 4.6.1.2). Catalysed by adenylate cyclase 1: ADCY1 (134167098); adenylate cyclase 2: ADCY2 (134159671); adenylate cyclase 3: ADCY3 (134163599); adenylate cyclase 5: ADCY5 (134157762); adenylate cyclase 6: ADCY6 (134169781); adenylate cyclase 7: ADCY7 (134164880); adenylate cyclase 8: ADCY8 (134167877); adenylate cyclase 9: ADCY9 (134172437); guanylate cyclase soluble subunit alpha: GUCY1A1 (134155593), GUCY1A2 (134161962); guanylate cyclase soluble subunit beta: GUCY1B1 (134157094), 134174188; heat-stable enterotoxin receptor: GUCY2C (134166486).
- 3',5'-Cyclic GMP <=> GMP. 3',5'-Cyclic GMP + H2O <=> GMP (R01234, EC 3.1.4.17, 3.1.4.35). Catalysed by dual 3',5'-cyclic-AMP and -GMP phosphodiesterase 11: PDE11A (134169121); calcium/calmodulin-dependent 3',5'-cyclic nucleotide phosphodiesterase: PDE1C (134167161), PDE1B (134173324), PDE1A (134175150); rod cGMP-specific 3',5'-cyclic phosphodiesterase subunit beta: PDE6B (134159125); cone cGMP-specific 3',5'-cyclic phosphodiesterase subunit alpha': PDE6C (134164063); retinal rod rhodopsin-sensitive cGMP 3',5'-cyclic phosphodiesterase subunit delta: PDE6D (134168878); retinal rod rhodopsin-sensitive cGMP 3',5'-cyclic phosphodiesterase subunit gamma: PDE6G (134162698); retinal cone rhodopsin-sensitive cGMP 3',5'-cyclic phosphodiesterase subunit gamma: PDE6H (134161287); high affinity cGMP-specific 3',5'-cyclic phosphodiesterase 9: PDE9A (134155368); cGMP-specific 3',5'-cyclic phosphodiesterase: PDE5A (134168170); cGMP-dependent 3',5'-cyclic phosphodiesterase: PDE2A (134171524); cAMP and cAMP-inhibited cGMP 3',5'-cyclic phosphodiesterase 10: PDE10A (134175645).
- Guanine <=> GMP. GMP + Diphosphate <=> Guanine + 5-Phospho-alpha-D-ribose 1-diphosphate (R01229, EC 2.4.2.8). Catalysed by hypoxanthine phosphoribosyltransferase: HPRT1 (134160615), 134163441.
- Xanthine <=> Xanthosine 5'-phosphate. Xanthosine 5'-phosphate + Diphosphate <=> Xanthine + 5-Phospho-alpha-D-ribose 1-diphosphate (R02142, EC 2.4.2.8). Catalysed by hypoxanthine phosphoribosyltransferase: HPRT1, 134163441.
- Xanthosine 5'-phosphate <=> Xanthosine. Xanthosine 5'-phosphate + H2O <=> Xanthosine + Orthophosphate (R02719, EC 3.1.3.5). Catalysed by 5'-nucleotidase: 134155051, NT5C2, NT5C1B, 134158957, NT5M, NT5C1A, NT5C.
- 1,7-Dimethylxanthine <=> 1,7-Dimethyluric acid. 1,7-Dimethylxanthine + Oxygen + H2O <=> 1,7-Dimethyluric acid + Hydrogen peroxide (R07977, EC 1.17.3.2). Catalysed by xanthine dehydrogenase/oxidase: XDH.
- Deoxyguanosine <=> dGMP. ATP + Deoxyguanosine <=> ADP + dGMP (R01967, EC 2.7.1.113). Catalysed by deoxycitidine/deoxyadenosine/deoxyguanosine kinase: DCK (134161382).
- Deoxyguanosine <=> dGMP. dGMP + H2O <=> Deoxyguanosine + Orthophosphate (R01968, EC 3.1.3.5, 3.1.3.89). Catalysed by 5'-nucleotidase: 134155051, NT5C2, NT5C1B, 134158957, NT5M, NT5C1A, NT5C; 5'-deoxynucleotidase: HDDC2 (134170708).
- Dihydrofolate <=> Folate. Dihydrofolate + NAD+ <=> Folate + NADH + H+ (R02235, EC 1.5.1.3). Catalysed by dihydrofolate reductase: DHFR.
- Folate <=> Tetrahydrofolate. Tetrahydrofolate + 2 NAD+ <=> Folate + 2 NADH + 2 H+ (R00937, EC 1.5.1.3). Catalysed by dihydrofolate reductase: DHFR.
- Tetrahydrofolate <=> 10-Formyltetrahydrofolate. 10-Formyltetrahydrofolate + NADP+ + H2O <=> Tetrahydrofolate + CO2 + NADPH + H+ (R00941, EC 1.5.1.6). Catalysed by formyltetrahydrofolate dehydrogenase: ALDH1L2 (134162469).
- 5,10-Methylenetetrahydrofolate <=> 5-Methyltetrahydrofolate. 5-Methyltetrahydrofolate + NADP+ <=> 5,10-Methylenetetrahydrofolate + NADPH + H+ (R01224, EC 1.5.1.53). Catalysed by methylenetetrahydrofolate reductase (NADPH): MTHFR (134156786).
- Folinic acid <=> 5,10-Methenyltetrahydrofolate. ATP + Folinic acid + H+ <=> ADP + Orthophosphate + 5,10-Methenyltetrahydrofolate (R02301, EC 6.3.3.2). Catalysed by 5-formyltetrahydrofolate cyclo-ligase: MTHFS (134169590).
- Tetrahydrofolate <=> 10-Formyltetrahydrofolate. L-Methionyl-tRNA + 10-Formyltetrahydrofolate <=> Tetrahydrofolate + N-Formylmethionyl-tRNA (R03940, EC 2.1.2.9). Catalysed by methionyl-tRNA formyltransferase: MTFMT (134155003).
- Tetrahydrofolate <=> 5,10-Methenyltetrahydrofolate. 5'-Phosphoribosylglycinamide + 5,10-Methenyltetrahydrofolate + H2O <=> 5'-Phosphoribosyl-N-formylglycinamide + Tetrahydrofolate (R04326, EC 2.1.2.2). Catalysed by phosphoribosylamine--glycine ligase / phosphoribosylglycinamide formyltransferase / phosphoribosylformylglycinamidine cyclo-ligase: 134165439, GART.
- Folate <=> Tetrahydrofolate. Tetrahydrofolate + 2 NADP+ <=> Folate + 2 NADPH + 2 H+ (R00940, EC 1.5.1.3). Catalysed by dihydrofolate reductase: DHFR.
- Dihydrofolate <=> Folate. Dihydrofolate + NADP+ <=> Folate + NADPH + H+ (R02236, EC 1.5.1.3). Catalysed by dihydrofolate reductase: DHFR.
- ADP <=> AMP. ADP + H2O <=> AMP + Orthophosphate (R00122, EC 3.6.1.5). Catalysed by apyrase: ENTPD1, 134162357, ENTPD8, ENTPD3.
- AMP <=> Adenosine. ATP + Adenosine <=> ADP + AMP (R00185, EC 2.7.1.20). Catalysed by adenosine kinase: ADK (134174566).
- AMP <=> Adenine. AMP + Diphosphate <=> Adenine + 5-Phospho-alpha-D-ribose 1-diphosphate (R00190, EC 2.4.2.7). Catalysed by adenine phosphoribosyltransferase: APRT (134166228).
- P1,P4-Bis(5'-adenosyl)tetraphosphate <=> ATP. P1,P4-Bis(5'-adenosyl)tetraphosphate + H2O <=> ATP + AMP (R00184, EC 3.6.1.17). Catalysed by bis(5'-nucleosidyl)-tetraphosphatase: NUDT2 (134164523).
- ATP <=> AMP. ATP + H2O <=> AMP + Diphosphate (R00087, EC 3.6.1.9). Catalysed by ectonucleotide pyrophosphatase/phosphodiesterase family member 1/3: ENPP1, ENPP3.
- ATP <=> 3',5'-Cyclic AMP. ATP <=> 3',5'-Cyclic AMP + Diphosphate (R00089, EC 4.6.1.1). Catalysed by adenylate cyclase 1: ADCY1; adenylate cyclase 2: ADCY2; adenylate cyclase 3: ADCY3; adenylate cyclase 5: ADCY5; adenylate cyclase 6: ADCY6; adenylate cyclase 7: ADCY7; adenylate cyclase 8: ADCY8; adenylate cyclase 9: ADCY9.
- 3',5'-Cyclic AMP <=> AMP. 3',5'-Cyclic AMP + H2O <=> AMP (R00191, EC 3.1.4.17, 3.1.4.53). Catalysed by cAMP-specific phosphodiesterase 4: 134159025, PDE4B (134166621), PDE4C (134168153); dual 3',5'-cyclic-AMP and -GMP phosphodiesterase 11: PDE11A; calcium/calmodulin-dependent 3',5'-cyclic nucleotide phosphodiesterase: PDE1C, PDE1B, PDE1A; cGMP-dependent 3',5'-cyclic phosphodiesterase: PDE2A; high affinity cAMP-specific 3',5'-cyclic phosphodiesterase 7: PDE7A (134171243), PDE7B (134174542); high affinity cAMP-specific and IBMX-insensitive 3',5'-cyclic phosphodiesterase 8: PDE8B (134160422), PDE8A (134169159); cAMP and cAMP-inhibited cGMP 3',5'-cyclic phosphodiesterase 10: PDE10A.
- dATP <=> dADP. dATP + Pyruvate <=> dADP + Phosphoenolpyruvate (R01138, EC 2.7.1.40). Catalysed by pyruvate kinase: PKM.
- dADP <=> dAMP. ATP + dAMP <=> ADP + dADP (R01547, EC 2.7.4.3). Catalysed by adenylate kinase: AK6.
- dAMP <=> Deoxyadenosine. dAMP + H2O <=> Deoxyadenosine + Orthophosphate (R02088, EC 3.1.3.5, 3.1.3.89). Catalysed by 5'-nucleotidase: 134155051, NT5C2, NT5C1B, 134158957, NT5M, NT5C1A, NT5C; 5'-deoxynucleotidase: HDDC2.
- Deoxyadenosine <=> Deoxyinosine. Deoxyadenosine + H2O <=> Deoxyinosine + Ammonia (R02556, EC 3.5.4.4). Catalysed by adenosine deaminase: ADA.
- dAMP <=> Deoxyadenosine. ATP + Deoxyadenosine <=> ADP + dAMP (R02089, EC 2.7.1.76). Catalysed by deoxycitidine/deoxyadenosine/deoxyguanosine kinase: DCK.
- Cob(I)yrinate a,c diamide <=> Adenosyl cobyrinate a,c diamide. Cob(I)yrinate a,c diamide + ATP <=> Adenosyl cobyrinate a,c diamide + Triphosphate (R05220, EC 2.5.1.17). Catalysed by cob(I)alamin adenosyltransferase: MMAB.
- 1-(5'-Phosphoribosyl)-5-amino-4-imidazolecarboxamide <=> 5-Amino-4-imidazolecarboxyamide. 1-(5'-Phosphoribosyl)-5-amino-4-imidazolecarboxamide + Diphosphate <=> 5-Amino-4-imidazolecarboxyamide + 5-Phospho-alpha-D-ribose 1-diphosphate (R04378, EC 2.4.2.7). Catalysed by adenine phosphoribosyltransferase: APRT.
- IMP <=> Hypoxanthine. IMP + Diphosphate <=> Hypoxanthine + 5-Phospho-alpha-D-ribose 1-diphosphate (R01132, EC 2.4.2.8). Catalysed by hypoxanthine phosphoribosyltransferase: HPRT1, 134163441.
- IMP <=> GMP. IMP + Ammonia + NADP+ <=> GMP + NADPH + H+ (R01134, EC 1.7.1.7). Catalysed by GMP reductase: GMPR (134163260).
- (S)-2-Methylbutanoyl-CoA <=> [Dihydrolipoyllysine-residue (2-methylpropanoyl)transferase] S-(2-methylbutanoyl)dihydrolipoyllysine. (S)-2-Methylbutanoyl-CoA + Enzyme N6-(dihydrolipoyl)lysine <=> CoA + [Dihydrolipoyllysine-residue (2-methylpropanoyl)transferase] S-(2-methylbutanoyl)dihydrolipoyllysine (R03174, EC 2.3.1.168). Catalysed by 2-oxoisovalerate dehydrogenase E2 component (dihydrolipoyl transacylase): DBT.
- D-Fructose 1-phosphate <=> Glycerone phosphate. D-Fructose 1-phosphate <=> Glycerone phosphate + D-Glyceraldehyde (R02568, EC 4.1.2.13). Catalysed by fructose-bisphosphate aldolase, class I: ALDOB, ALDOC.
- alpha-D-Glucose <=> beta-D-Glucose (R01602, EC 5.1.3.3). Catalysed by aldose 1-epimerase: GALM.
- beta-D-Glucose <=> beta-D-Glucose 6-phosphate. ATP + beta-D-Glucose <=> ADP + beta-D-Glucose 6-phosphate (R01600, EC 2.7.1.2). Catalysed by glucokinase: GCK.
- alpha-D-Glucose 6-phosphate <=> alpha-D-Glucose. alpha-D-Glucose 6-phosphate + H2O <=> alpha-D-Glucose + Orthophosphate (R01788, EC 3.1.3.9). Catalysed by glucose-6-phosphatase: G6PC2 (134156603), G6PC1 (134168803).
- (Man)1 (Ser/Thr)1 <=> (GlcNAc)1 (Man)1 (Ser/Thr)1. UDP-N-acetyl-D-glucosamine + G13027 <=> UDP + G13026 (R07619, EC 2.4.1.-). Catalysed by beta-1,2-N-acetylglucosaminyltransferase: POMGNT1 (134165837).
- CTP <=> CMP. CTP + H2O <=> CMP + Diphosphate (R00515, EC 3.6.1.9). Catalysed by ectonucleotide pyrophosphatase/phosphodiesterase family member 1/3: ENPP1, ENPP3.
- CMP <=> Cytidine. CMP + H2O <=> Cytidine + Orthophosphate (R00511, EC 3.1.3.5). Catalysed by 5'-nucleotidase: 134155051, NT5C2, NT5C1B, 134158957, NT5M, NT5C1A, NT5C.
- Cytidine <=> Uridine. Cytidine + H2O <=> Uridine + Ammonia (R01878, EC 3.5.4.5). Catalysed by cytidine deaminase: CDA (134165749).
- Uracil <=> Pseudouridine 5'-phosphate. Uracil + D-Ribose 5-phosphate <=> Pseudouridine 5'-phosphate + H2O (R01055, EC 4.2.1.70). Catalysed by pseudouridylate synthase / pseudouridine kinase: 134162535.
- CMP <=> Cytidine. ATP + Cytidine <=> ADP + CMP (R00513, EC 2.7.1.48). Catalysed by uridine kinase: UCK2 (134155292), 134161514, UCK1 (134175342), UCKL1 (134175914).
- CMP <=> Cytidine. UTP + Cytidine <=> UDP + CMP (R00516). Catalysed by uridine kinase: UCK2, 134161514, UCK1, UCKL1.
- CMP <=> Cytidine. GTP + Cytidine <=> GDP + CMP (R00517, EC 2.7.1.48). Catalysed by uridine kinase: UCK2, 134161514, UCK1, UCKL1.
- CMP <=> Cytidine. dATP + Cytidine <=> dADP + CMP (R01548). Catalysed by uridine kinase: UCK2, 134161514, UCK1, UCKL1.
- CMP <=> Cytidine. dGTP + Cytidine <=> dGDP + CMP (R02091). Catalysed by uridine kinase: UCK2, 134161514, UCK1, UCKL1.
- CMP <=> Cytidine. dCTP + Cytidine <=> dCDP + CMP (R02371). Catalysed by uridine kinase: UCK2, 134161514, UCK1, UCKL1.
- CMP <=> Cytidine. dUTP + Cytidine <=> dUDP + CMP (R02372). Catalysed by uridine kinase: UCK2, 134161514, UCK1, UCKL1.
- CTP <=> CDP. CTP + H2O <=> CDP + Orthophosphate (R00569, EC 3.6.1.5). Catalysed by apyrase: ENTPD1, 134162357, ENTPD8, ENTPD3.
- CDP <=> CMP. ATP + CMP <=> ADP + CDP (R00512, EC 2.7.4.14). Catalysed by UMP-CMP kinase: CMPK1.
- CDP <=> CMP. CDP + H2O <=> CMP + Orthophosphate (R00514, EC 3.6.1.5). Catalysed by apyrase: ENTPD1, 134162357, ENTPD8, ENTPD3.
- UTP <=> UDP. UTP + H2O <=> UDP + Orthophosphate (R00159, EC 3.6.1.5). Catalysed by apyrase: ENTPD1, 134162357, ENTPD8, ENTPD3.
- dUDP <=> dUMP. ATP + dUMP <=> ADP + dUDP (R02098, EC 2.7.4.9). Catalysed by dTMP kinase: DTYMK.
- L-Lysine + Biotin <=> Biocytin. Biocytin + H2O <=> Biotin + L-Lysine (R01077, EC 3.5.1.12). Catalysed by biotinidase: BTD (134155176).
- D-Proline <=> 1-Pyrroline-2-carboxylate. D-Proline + Oxygen <=> 1-Pyrroline-2-carboxylate + Hydrogen peroxide (R02894, EC 1.4.3.3). Catalysed by D-amino-acid oxidase: DAO.
- (S)-2,3,4,5-Tetrahydropyridine-2-carboxylate <=> L-Pipecolate. L-Pipecolate + Oxygen <=> (S)-2,3,4,5-Tetrahydropyridine-2-carboxylate + Hydrogen peroxide (R02204, EC 1.5.3.7). Catalysed by sarcosine oxidase / L-pipecolate oxidase: PIPOX.
- L-Serine <=> D-Serine (R00589, EC 5.1.1.18). Catalysed by serine racemase: SRR (134169405).
- Uroporphyrinogen I <=> Coproporphyrinogen I. Uroporphyrinogen I <=> Coproporphyrinogen I + 4 CO2 (R04972, EC 4.1.1.37). Catalysed by uroporphyrinogen decarboxylase: UROD.
- Heme <=> Biliverdin. Heme + 3 [Reduced NADPH---hemoprotein reductase] + 3 Oxygen <=> Biliverdin + CO + Fe2+ + 3 [Oxidized NADPH---hemoprotein reductase] + 3 H2O (R00311, EC 1.14.14.18). Catalysed by heme oxygenase 1: HMOX1 (134155439).
- Heme <=> Heme O. Heme + H2O + trans,trans-Farnesyl diphosphate <=> Heme O + Diphosphate (R07411, EC 2.5.1.141). Catalysed by heme o synthase: 134174665.
- alpha-D-Ribose 1-phosphate <=> D-Ribose 5-phosphate (R01057, EC 5.4.2.2). Catalysed by phosphoglucomutase: PGM1.
- UMP <=> UTP. UTP + H2O <=> UMP + Diphosphate (R00662, EC 3.6.1.9). Catalysed by ectonucleotide pyrophosphatase/phosphodiesterase family member 1/3: ENPP1, ENPP3.
- UMP <=> Uridine. UMP + H2O <=> Uridine + Orthophosphate (R00963, EC 3.1.3.5). Catalysed by 5'-nucleotidase: 134155051, NT5C2, NT5C1B, 134158957, NT5M, NT5C1A, NT5C.
- UMP <=> Uridine. UTP + Uridine <=> UDP + UMP (R00967). Catalysed by uridine kinase: UCK2, 134161514, UCK1, UCKL1.
- UMP <=> Uridine. GTP + Uridine <=> GDP + UMP (R00968, EC 2.7.1.48). Catalysed by uridine kinase: UCK2, 134161514, UCK1, UCKL1.
- UMP <=> Uridine. ITP + Uridine <=> IDP + UMP (R00970). Catalysed by uridine kinase: UCK2, 134161514, UCK1, UCKL1.
- UMP <=> Uridine. dGTP + Uridine <=> dGDP + UMP (R01880). Catalysed by uridine kinase: UCK2, 134161514, UCK1, UCKL1.
- UMP <=> Uridine. dTTP + Uridine <=> dTDP + UMP (R02097). Catalysed by uridine kinase: UCK2, 134161514, UCK1, UCKL1.
- UMP <=> Uridine. dCTP + Uridine <=> dCDP + UMP (R02327). Catalysed by uridine kinase: UCK2, 134161514, UCK1, UCKL1.
- UMP <=> Uridine. dUTP + Uridine <=> dUDP + UMP (R02332). Catalysed by uridine kinase: UCK2, 134161514, UCK1, UCKL1.
- Riboflavin <=> FMN. FMN + H2O <=> Riboflavin + Orthophosphate (R00548, EC 3.1.3.2). Catalysed by tartrate-resistant acid phosphatase type 5: ACP5 (134156271).
- FAD <=> FMN. FAD + H2O <=> AMP + FMN (R00160, EC 3.6.1.9). Catalysed by ectonucleotide pyrophosphatase/phosphodiesterase family member 1/3: ENPP1, ENPP3.
- 1-Phosphatidyl-D-myo-inositol <=> Inositol 1-phosphate. 1-Phosphatidyl-D-myo-inositol + H2O <=> Inositol 1-phosphate + 1,2-Diacyl-sn-glycerol (R03332, EC 3.1.4.11). Catalysed by phosphatidylinositol phospholipase C, gamma-1: PLCG1, 134167834; phosphatidylinositol phospholipase C, delta: PLCD1, PLCD4; phosphatidylinositol phospholipase C, beta: PLCB4, PLCB1, PLCB2; phosphatidylinositol phospholipase C, gamma-2: PLCG2; phosphatidylinositol phospholipase C, eta: PLCH1.
- Inositol 1-phosphate <=> myo-Inositol. Inositol 1-phosphate + H2O <=> myo-Inositol + Orthophosphate (R01185, EC 3.1.3.25). Catalysed by myo-inositol-1(or 4)-monophosphatase: IMPA2, IMPA1.
- 1-Phosphatidyl-D-myo-inositol <=> 1-Phosphatidyl-1D-myo-inositol 3-phosphate. ATP + 1-Phosphatidyl-D-myo-inositol <=> ADP + 1-Phosphatidyl-1D-myo-inositol 3-phosphate (R03362, EC 2.7.1.137, 2.7.1.154). Catalysed by phosphatidylinositol 3-kinase: PIK3C3 (134160930); phosphatidylinositol-4-phosphate 3-kinase: PIK3C2B (134156937), PIK3C2A (134158689), PIK3C2G (134162647).
- 1-Phosphatidyl-D-myo-inositol <=> 1-Phosphatidyl-1D-myo-inositol 3-phosphate. 1-Phosphatidyl-1D-myo-inositol 3-phosphate + H2O <=> 1-Phosphatidyl-D-myo-inositol + Orthophosphate (R03363, EC 3.1.3.64, 3.1.3.67). Catalysed by myotubularin: MTM1 (134160864); phosphatidylinositol-3,4,5-trisphosphate 3-phosphatase and dual-specificity protein phosphatase PTEN: PTEN (134173648).
- 1-Phosphatidyl-D-myo-inositol <=> 1-Phosphatidyl-1D-myo-inositol 4-phosphate. 1-Phosphatidyl-1D-myo-inositol 4-phosphate + H2O <=> 1-Phosphatidyl-D-myo-inositol + Orthophosphate (R11680, EC 3.1.3.-). Catalysed by phosphatidylinositol 4-phosphatase: SACM1L (134167078); phosphatidylinositol 4-phosphatase: INPP5F (134172271).
- 1-Phosphatidyl-1D-myo-inositol 4-phosphate <=> 1-Phosphatidyl-D-myo-inositol 4,5-bisphosphate. 1-Phosphatidyl-D-myo-inositol 4,5-bisphosphate + H2O <=> 1-Phosphatidyl-1D-myo-inositol 4-phosphate + Orthophosphate (R04404, EC 3.1.3.36). Catalysed by inositol polyphosphate 5-phosphatase INPP5B/F: INPP5B (134164725), OCRL (134167308); inositol polyphosphate 5-phosphatase INPP5E: INPP5E (134175320); synaptojanin: SYNJ1 (134165428), SYNJ2 (134175206).
- 1-Phosphatidyl-1D-myo-inositol 4-phosphate <=> 1-Phosphatidyl-1D-myo-inositol 3,4-bisphosphate. ATP + 1-Phosphatidyl-1D-myo-inositol 4-phosphate <=> ADP + 1-Phosphatidyl-1D-myo-inositol 3,4-bisphosphate (R05795, EC 2.7.1.154). Catalysed by phosphatidylinositol-4-phosphate 3-kinase: PIK3C2B, PIK3C2A, PIK3C2G.
- 1-Phosphatidyl-1D-myo-inositol 3,4-bisphosphate <=> 1-Phosphatidyl-1D-myo-inositol 3-phosphate. 1-Phosphatidyl-1D-myo-inositol 3,4-bisphosphate + H2O <=> 1-Phosphatidyl-1D-myo-inositol 3-phosphate + Orthophosphate (R07299, EC 3.1.3.66). Catalysed by inositol polyphosphate-4-phosphatase: INPP4A, INPP4B.
- (GlcN)1 (Ino(acyl)-P)1 (Man)3 (EtN)1 (P)1 <=> (GlcN)1 (Ino(acyl)-P)1 (Man)4 (EtN)1 (P)1. Dolichyl phosphate D-mannose + G00149 <=> Dolichyl phosphate + G00140 (R07129, EC 2.4.1.-). Catalysed by GPI mannosyltransferase 4: PIGZ (134155617).
- (GlcN)1 (Ino(acyl)-P)1 (Man)4 (EtN)1 (P)1 <=> (GlcN)1 (Ino(acyl)-P)1 (Man)4 (EtN)2 (P)2. Phosphatidylethanolamine + G00140 <=> 1,2-Diacyl-sn-glycerol + G00141 (R05923, EC 2.7.-.-). Catalysed by GPI ethanolamine phosphate transferase 2/3 subunit F: PIGF.
- (GlcN)1 (Ino(acyl)-P)1 (Man)4 (EtN)2 (P)2 <=> (GlcN)1 (Ino(acyl)-P)1 (Man)4 (EtN)3 (P)3. Phosphatidylethanolamine + G00141 <=> 1,2-Diacyl-sn-glycerol + G00151 (R05924, EC 2.7.-.-). Catalysed by GPI ethanolamine phosphate transferase 2/3 subunit F: PIGF; ethanolamine phosphate transferase 2 subunit G: PIGG.
- UDP-glucose <=> D-Glucose 1-phosphate. UDP-glucose + H2O <=> UMP + D-Glucose 1-phosphate (R00287, EC 3.6.1.9). Catalysed by ectonucleotide pyrophosphatase/phosphodiesterase family member 1/3: ENPP1, ENPP3.
- Sucrose <=> D-Glucose + D-Fructose. Sucrose + H2O <=> D-Fructose + D-Glucose (R00801, EC 3.2.1.20). Catalysed by lysosomal alpha-glucosidase: 134158215, GAA (134166597); neutral alpha-glucosidase C: GANC (134172534).
- D-Glucose 1-phosphate <=> alpha-D-Glucose 1,6-bisphosphate. 3-Phospho-D-glyceroyl phosphate + D-Glucose 1-phosphate <=> 3-Phospho-D-glycerate + alpha-D-Glucose 1,6-bisphosphate (R01660, EC 2.7.1.106). Catalysed by glucose-1,6-bisphosphate synthase: PGM2L1 (134169501).
- D-Glucuronolactone <=> D-Glucarate. D-Glucuronolactone + NAD+ + 2 H2O <=> D-Glucarate + NADH + H+ (R02957, EC 1.2.1.3). Catalysed by aldehyde dehydrogenase family 9 member A1: ALDH9A1.
- (GlcNAc)3 (Man)3 (Asn)1 <=> (GlcNAc)3 (LFuc)1 (Man)3 (Asn)1. GDP-L-fucose + G00014 <=> GDP + G10770 (R09319, EC 2.4.1.68). Catalysed by glycoprotein 6-alpha-L-fucosyltransferase: FUT8.
- (Gal)1 (GlcNAc)3 (LFuc)1 (Man)3 (Asn)1 <=> (Gal)1 (GlcNAc)2 (LFuc)1 (Man)3 (Asn)1. G13057 + H2O <=> N-Acetyl-D-glucosamine + G13058 (R09323, EC 3.2.1.52). Catalysed by hexosaminidase: 134161707, HEXD (134174607).
- Indole-3-acetaldehyde <=> Indole-3-acetate. Indole-3-acetaldehyde + NAD+ + H2O <=> Indole-3-acetate + NADH + H+ (R02678, EC 1.2.1.3). Catalysed by aldehyde dehydrogenase family 9 member A1: ALDH9A1.
- L-Kynurenine <=> 4-(2-Aminophenyl)-2,4-dioxobutanoate. L-Kynurenine + 2-Oxoglutarate <=> 4-(2-Aminophenyl)-2,4-dioxobutanoate + L-Glutamate (R01956, EC 2.6.1.7). Catalysed by kynurenine---oxoglutarate transaminase / cysteine-S-conjugate beta-lyase / glutamine---phenylpyruvate transaminase: KYAT3, KYAT1; kynurenine/2-aminoadipate aminotransferase: AADAT.
- 3-Hydroxyanthranilate <=> Cinnavalininate. 2 3-Hydroxyanthranilate + 4 Oxygen <=> Cinnavalininate + 2 Superoxide + 2 Hydrogen peroxide + 2 H+ (R02670, EC 1.11.1.6). Catalysed by catalase: CAT (134165306).
- Nicotinate D-ribonucleotide <=> Nicotinate. Nicotinate D-ribonucleotide + Diphosphate + ADP + Orthophosphate <=> Nicotinate + 5-Phospho-alpha-D-ribose 1-diphosphate + ATP + H2O + H+ (R01724, EC 6.3.4.21). Catalysed by nicotinate phosphoribosyltransferase: NAPRT (134167846).
- 1-Methylnicotinamide <=> N1-Methyl-4-pyridone-5-carboxamide. 1-Methylnicotinamide + Oxygen + H2O <=> N1-Methyl-4-pyridone-5-carboxamide + Hydrogen peroxide + H+ (R04085, EC 1.2.3.1). Catalysed by aldehyde oxidase: AOX1, 134164203.
- 1-Methylnicotinamide <=> N1-Methyl-2-pyridone-5-carboxamide. 1-Methylnicotinamide + Oxygen + H2O <=> N1-Methyl-2-pyridone-5-carboxamide + Hydrogen peroxide + H+ (R08408, EC 1.2.3.1). Catalysed by aldehyde oxidase: AOX1, 134164203.
- Nicotinate D-ribonucleotide <=> Deamino-NAD+. Deamino-NAD+ + H2O <=> AMP + Nicotinate D-ribonucleotide (R03004, EC 3.6.1.22, 3.6.1.9). Catalysed by ectonucleotide pyrophosphatase/phosphodiesterase family member 1/3: ENPP1, ENPP3; NAD+ diphosphatase: NUDT13 (134160003), NUDT12 (134165187).
- Nicotinate D-ribonucleotide <=> Nicotinate D-ribonucleoside. Nicotinate D-ribonucleotide + H2O <=> Nicotinate D-ribonucleoside + Orthophosphate (R03346, EC 3.1.3.5). Catalysed by 5'-nucleotidase: 134155051, NT5C2, NT5C1B, 134158957, NT5M, NT5C1A, NT5C.
- Nicotinate D-ribonucleotide <=> Nicotinate D-ribonucleoside. Nicotinate D-ribonucleotide + ADP <=> Nicotinate D-ribonucleoside + ATP (R03347, EC 2.7.1.173). Catalysed by nicotinamide/nicotinate riboside kinase: NMRK2 (134163621).
- NAD+ <=> Nicotinamide. NAD+ + H2O <=> Nicotinamide + ADP-ribose (R00102, EC 3.2.2.6). Catalysed by ADP-ribosyl cyclase 2: BST1 (134172879).
- NAD+ <=> NADP+. ATP + NAD+ <=> ADP + NADP+ (R00104, EC 2.7.1.23). Catalysed by NAD+ kinase: NADK2 (134160689), NADK (134164366).
- NAD+ <=> Nicotinamide. NAD+ + Histone N6-acetyl-L-lysine + H2O <=> Nicotinamide + Histone-L-lysine + O-Acetyl-ADP-ribose + H+ (R10633, EC 2.3.1.286). Catalysed by NAD-dependent protein deacetylase sirtuin 3: SIRT3 (134166058); NAD-dependent protein deacetylase sirtuin 5: SIRT5 (134163281).
- NAD+ <=> Nicotinamide. NAD+ + Protein N6-acetyl-L-lysine + H2O <=> Nicotinamide + Protein lysine + O-Acetyl-ADP-ribose + H+ (R10634, EC 2.3.1.286). Catalysed by NAD-dependent protein deacetylase sirtuin 3: SIRT3; NAD-dependent protein deacetylase sirtuin 5: SIRT5.
- NAD+ <=> NADP+. NADPH + NAD+ + H+ <=> NADP+ + NADH + H+ (R13176, EC 7.1.1.1). Catalysed by proton-translocating NAD(P)+ transhydrogenase: NNT (134165223).
- dGDP <=> dGTP. dGTP + Pyruvate <=> dGDP + Phosphoenolpyruvate (R01858, EC 2.7.1.40). Catalysed by pyruvate kinase: PKM.
- dCDP <=> dCMP. ATP + dCMP <=> ADP + dCDP (R01665, EC 2.7.4.14). Catalysed by UMP-CMP kinase: CMPK1.
- L-Arginine <=> N(omega)-Hydroxyarginine. L-Arginine + Oxygen + NADPH + H+ <=> N(omega)-Hydroxyarginine + NADP+ + H2O (R00558, EC 1.14.13.39). Catalysed by nitric-oxide synthase, brain: NOS1 (134170066); nitric-oxide synthase, inducible: NOS2 (134162141); nitric-oxide synthase, endothelial: NOS3 (134163361).
- N(omega)-Hydroxyarginine <=> Nitric oxide. NADPH + 2 N(omega)-Hydroxyarginine + 2 Oxygen + H+ <=> NADP+ + 2 Nitric oxide + 2 L-Citrulline + 2 H2O (R00111, EC 1.14.13.39). Catalysed by nitric-oxide synthase, brain: NOS1; nitric-oxide synthase, inducible: NOS2; nitric-oxide synthase, endothelial: NOS3.
- 4-Guanidinobutanoate <=> 4-Aminobutanoate. L-Arginine + 4-Aminobutanoate <=> L-Ornithine + 4-Guanidinobutanoate (R01989, EC 2.1.4.1). Catalysed by glycine amidinotransferase: GATM.
- 4-Aminobutanoate <=> Homocarnosine. Homocarnosine + H2O <=> 4-Aminobutanoate + L-Histidine (R01992, EC 3.4.13.18, 3.4.13.20). Catalysed by beta-Ala-His dipeptidase: CNDP1; cytosolic nonspecific dipeptidase: CNDP2.
- D-Arginine <=> 5-Guanidino-2-oxopentanoate. D-Arginine + H2O + Oxygen <=> 5-Guanidino-2-oxopentanoate + Ammonia + Hydrogen peroxide (R02923, EC 1.4.3.3). Catalysed by D-amino-acid oxidase: DAO.
- L-Citrulline <=> L-Arginine. 2 L-Arginine + 4 Oxygen + 3 NADPH + 3 H+ <=> 2 Nitric oxide + 2 L-Citrulline + 3 NADP+ + 4 H2O (R00557, EC 1.14.13.39). Catalysed by nitric-oxide synthase, brain: NOS1; nitric-oxide synthase, inducible: NOS2; nitric-oxide synthase, endothelial: NOS3.
- Pyridoxamine phosphate <=> Pyridoxamine. Pyridoxamine + Orthophosphate <=> Pyridoxamine phosphate + H2O (R02494, EC 3.1.3.74). Catalysed by pyridoxal phosphatase: PDXP; pyridoxal phosphate phosphatase PHOSPHO2: PHOSPHO2.
- D-Gluconic acid <=> D-Glucono-1,5-lactone. D-Glucono-1,5-lactone + H2O <=> D-Gluconic acid (R01519, EC 3.1.1.17). Catalysed by gluconolactonase: RGN, 134168672.
- D-Gluconic acid <=> 6-Phospho-D-gluconate. ATP + D-Gluconic acid <=> ADP + 6-Phospho-D-gluconate (R01737, EC 2.7.1.12). Catalysed by gluconokinase: IDNK (134175156).
- Pregnenolone <=> 3beta-Hydroxypregn-5-en-20-one sulfate. Pregnenolone + Sulfate <=> 3beta-Hydroxypregn-5-en-20-one sulfate + H2O (R08942, EC 3.1.6.2). Catalysed by steryl-sulfatase: STS.
- 11beta-Hydroxyandrost-4-ene-3,17-dione <=> Adrenosterone. 11beta-Hydroxyandrost-4-ene-3,17-dione + NADP+ <=> Adrenosterone + NADPH + H+ (R04758, EC 1.1.1.146). Catalysed by corticosteroid 11-beta-dehydrogenase isozyme 1: 134157021, 134157022, HSD11B1L.
- Androstenedione <=> 5alpha-Androstane-3,17-dione. 5alpha-Androstane-3,17-dione + NADP+ <=> Androstenedione + NADPH + H+ (R10242, EC 1.3.1.22). Catalysed by 3-oxo-5-alpha-steroid 4-dehydrogenase 2: SRD5A2.
- Dehydroepiandrosterone <=> Dehydroepiandrosterone sulfate. Dehydroepiandrosterone sulfate + H2O <=> Dehydroepiandrosterone + Sulfate (R03404, EC 3.1.6.2). Catalysed by steryl-sulfatase: STS.
- Estrone <=> Estradiol-17beta. Estradiol-17beta + NAD+ <=> Estrone + NADH + H+ (R02352, EC 1.1.1.62). Catalysed by 17beta-estradiol 17-dehydrogenase: HSD17B1 (134168240); 17beta-estradiol 17-dehydrogenase / 3alpha(17beta)-hydroxysteroid dehydrogenase (NAD+): HSD17B2.
- Estriol <=> 16alpha-Hydroxyestrone. Estriol + NAD+ <=> 16alpha-Hydroxyestrone + NADH + H+ (R04681, EC 1.1.1.62). Catalysed by 17beta-estradiol 17-dehydrogenase: HSD17B1; 17beta-estradiol 17-dehydrogenase / 3alpha(17beta)-hydroxysteroid dehydrogenase (NAD+): HSD17B2.
- Estriol <=> 16alpha-Hydroxyestrone. Estriol + NADP+ <=> 16alpha-Hydroxyestrone + NADPH + H+ (R04682, EC 1.1.1.62). Catalysed by 17beta-estradiol 17-dehydrogenase: HSD17B1; 17beta-estradiol 17-dehydrogenase / 3alpha(17beta)-hydroxysteroid dehydrogenase (NAD+): HSD17B2.
- Estrone <=> Estradiol-17beta. Estradiol-17beta + NADP+ <=> Estrone + NADPH + H+ (R02353, EC 1.1.1.62). Catalysed by 17beta-estradiol 17-dehydrogenase: HSD17B1; 17beta-estradiol 17-dehydrogenase / 3alpha(17beta)-hydroxysteroid dehydrogenase (NAD+): HSD17B2.
- Estrone <=> 16alpha-Hydroxyestrone. Estrone + H+ + Oxygen + NADPH <=> 16alpha-Hydroxyestrone + NADP+ + H2O (R02356, EC 1.14.14.1). Catalysed by cytochrome P450 family 3 subfamily A: 134161046.
- Thymidine <=> dTMP. ATP + Thymidine <=> ADP + dTMP (R01567, EC 2.7.1.21). Catalysed by thymidine kinase: TK2 (134163428), TK1 (134167630).
- dTMP <=> dTDP. dTDP + H2O <=> dTMP + Orthophosphate (R02092, EC 3.6.1.5). Catalysed by apyrase: ENTPD1, 134162357, ENTPD8, ENTPD3.
- dTDP <=> dTTP. dTTP + H2O <=> dTDP + Orthophosphate (R02095, EC 3.6.1.5). Catalysed by apyrase: ENTPD1, 134162357, ENTPD8, ENTPD3.
- dTTP <=> dTMP. dTTP + H2O <=> dTMP + Diphosphate (R11323, EC 3.6.1.9). Catalysed by ectonucleotide pyrophosphatase/phosphodiesterase family member 1/3: ENPP1, ENPP3.
- Thymidine <=> dTMP. dTMP + H2O <=> Thymidine + Orthophosphate (R01569, EC 3.1.3.5, 3.1.3.89). Catalysed by 5'-nucleotidase: 134155051, NT5C2, NT5C1B, 134158957, NT5M, NT5C1A, NT5C; 5'-deoxynucleotidase: HDDC2.
- Thomsen-Friedenreich antigen <=> Sialyl T antigen. CMP-N-acetylneuraminate + Thomsen-Friedenreich antigen <=> CMP + Sialyl T antigen (R05913, EC 2.4.3.4). Catalysed by beta-galactoside alpha-2,3-sialyltransferase (sialyltransferase 4B): ST3GAL2 (134158876).
- Sialyl T antigen <=> (Gal)1 (GalNAc)1 (Neu5Ac)2 (Ser/Thr)1. CMP-N-acetylneuraminate + Sialyl T antigen <=> CMP + G00027 (R05914, EC 2.4.3.7). Catalysed by N-acetylgalactosaminide alpha-2,6-sialyltransferase (sialyltransferase 7D): ST6GALNAC4 (134174906).
- (GalNAc)1 (GlcNAc)1 (Ser/Thr)1 <=> (Gal)1 (GalNAc)1 (GlcNAc)1 (Ser/Thr)1. UDP-D-galactose + G00031 <=> UDP + G00032 (R07628, EC 2.4.1.-). Catalysed by beta-1,4-galactosyltransferase 5: B4GALT5.
- Biotin <=> Biotinyl-5'-AMP. ATP + Biotin <=> Diphosphate + Biotinyl-5'-AMP (R01074, EC 6.3.4.10, 6.3.4.11, 6.3.4.15, 6.3.4.9). Catalysed by biotin---protein ligase: HLCS (134165473).
- Biotinyl-5'-AMP <=> Holo-[carboxylase]. Biotinyl-5'-AMP + Apo-[carboxylase] <=> AMP + Holo-[carboxylase] (R05145, EC 6.3.4.10, 6.3.4.11, 6.3.4.15, 6.3.4.9). Catalysed by biotin---protein ligase: HLCS.
- Maltose <=> D-Glucose. Maltose + H2O <=> 2 D-Glucose (R00028, EC 3.2.1.20). Catalysed by lysosomal alpha-glucosidase: 134158215, GAA; neutral alpha-glucosidase C: GANC.
